Beta oxidation of unsaturated fatty acids (n-7) (mitochondrial) in Homo sapiens
Subsystem of blankName (saracardoso/Metabolic_Models), a genome-scale metabolic model of Homo sapiens. It holds 17 reactions and 14 genes.

1. MAR03240, EC 1.3.8.7, 1.3.8.8, 1.3.8.9, 1.3.99.-
   (13Z)-eicosenoyl-CoA + FAD → FADH2 + trans,cis-2,13-eicosadienoyl-CoA  (mitochondria)
   Genes: ACADVL or ACADL or ACADM or ACAD9

2. MAR03241, EC 4.2.1.17
   H2O + trans,cis-2,13-eicosadienoyl-CoA → 3(S)-hydroxy-13-cis-eicosenoyl-CoA  (mitochondria)
   Genes: HADHA and EHHADH and ECHS1

3. MAR03242, EC 1.1.1.35, 1.1.1.211
   3(S)-hydroxy-13-cis-eicosenoyl-CoA + NAD+ → 3-oxo-13-cis-eicosenoyl-CoA + H+ + NADH  (mitochondria)
   Genes: HSD17B10 and HADHA and HADH

4. MAR03243, EC 2.3.1.16, 1.1.1.211
   3-oxo-13-cis-eicosenoyl-CoA + CoA → acetyl-CoA + cis-vaccenoyl-CoA  (mitochondria)
   Genes: HADHA and HADHB and ACAA2

5. MAR03244, EC 1.3.8.7, 1.3.8.8, 1.3.8.9, 1.3.99.-
   cis-vaccenoyl-CoA + FAD → FADH2 + trans,cis-octadeca-2,11-dienoyl-CoA  (mitochondria)
   Genes: ACADVL or ACADL or ACADM or ACAD9

6. MAR03245, EC 4.2.1.17
   H2O + trans,cis-octadeca-2,11-dienoyl-CoA → (S)-3-hydroxy-11-cis-octadecenoyl-CoA  (mitochondria)
   Genes: HADHA and EHHADH and ECHS1

7. MAR03246, EC 1.1.1.35, 1.1.1.211
   (S)-3-hydroxy-11-cis-octadecenoyl-CoA + NAD+ → 3-oxo-11-cis-octadecenoyl-CoA + H+ + NADH  (mitochondria)
   Genes: HSD17B10 and HADHA and HADH

8. MAR03247, EC 2.3.1.16, 1.1.1.211
   3-oxo-11-cis-octadecenoyl-CoA + CoA → acetyl-CoA + palmitoleoyl-CoA  (mitochondria)
   Genes: HADHA and HADHB and ACAA2

9. MAR03250, EC 1.3.8.7, 1.3.8.8, 1.3.8.9, 1.3.99.-
   FAD + palmitoleoyl-CoA → FADH2 + trans,cis-hexadeca-2,9-dienoyl-CoA  (mitochondria)
   Genes: ACADVL or ACADL or ACADM or ACAD9
   Evidence: PMID 1047780, 8973539, 11135616

10. MAR03252, EC 4.2.1.17
   H2O + trans,cis-hexadeca-2,9-dienoyl-CoA → (S)-3-hydroxypalmitoleoyl-CoA  (mitochondria)
   Genes: HADHA and EHHADH and ECHS1
   Evidence: PMID 9920399, 10407780, 9568246, 7923814

11. MAR03254, EC 1.1.1.35, 1.1.1.211
   (S)-3-hydroxypalmitoleoyl-CoA + NAD+ → 3-oxopalmitoleoyl-CoA + H+ + NADH  (mitochondria)
   Genes: HSD17B10 and HADHA and HADH
   Evidence: PMID 7923814, 8319713, 11427448, 9920399

12. MAR03256, EC 2.3.1.16, 1.1.1.211
   3-oxopalmitoleoyl-CoA + CoA → (7Z)-tetradecenoyl-CoA + acetyl-CoA  (mitochondria)
   Genes: HADHA and HADHB and ACAA2
   Evidence: PMID 7923814, 9920399, 9568246

13. MAR03258, EC 1.3.8.7, 1.3.8.8, 1.3.8.9, 1.3.99.-
   (7Z)-tetradecenoyl-CoA + FAD → FADH2 + trans,cis-myristo-2,7-dienoyl-CoA  (mitochondria)
   Genes: ACADVL or ACADL or ACADM or ACAD9
   Evidence: PMID 1047780, 8973539, 11135616

14. MAR03260, EC 4.2.1.17
   H2O + trans,cis-myristo-2,7-dienoyl-CoA → cis-(3S)-hydroxytetradec-7-enoyl-CoA  (mitochondria)
   Genes: HADHA and EHHADH and ECHS1
   Evidence: PMID 9568246, 7923814, 9920399, 10407780

15. MAR03262, EC 1.1.1.35, 1.1.1.211
   cis-(3S)-hydroxytetradec-7-enoyl-CoA + NAD+ → 3-oxomyrist-7-enoyl-CoA + H+ + NADH  (mitochondria)
   Genes: HSD17B10 and HADHA and HADH
   Evidence: PMID 8319713, 11427448, 9920399, 7923814

16. MAR03264, EC 2.3.1.16, 1.1.1.211
   3-oxomyrist-7-enoyl-CoA + CoA → (5Z)-dodecenoyl-CoA + acetyl-CoA  (mitochondria)
   Genes: HADHA and HADHB and ACAA2
   Evidence: PMID 9920399, 9568246, 7923814

17. MAR03272, EC 5.3.3.8, 5.3.3.-
   (2E)-dodecenoyl-CoA ⇌ (5Z)-dodecenoyl-CoA  (mitochondria)
   Genes: ECH1 or ECI1 or ECI2
   Evidence: PMID 8486162

Genes: ACADVL, ACADL, ACADM, ACAD9, HADHA, EHHADH, ECHS1, HSD17B10, HADH, HADHB, ACAA2, ECH1, ECI1, ECI2